Integrated stress response (ISR) signaling pathway - Acinetobacter baumannii AYE
KEGG pathway aby04156
Organism: Acinetobacter baumannii AYE (Prokaryotes > Bacteria > other Gammaproteobacteria > Acinetobacter)
Derived from the reference map by orthology, which does not show that the pathway is active here.
Class: Cellular Processes > Cell growth and death

## Genes
- htpG (ABAYE3480): chaperone Hsp90, heat shock protein C 62.5 [K04079]
- ABAYEtRNA26: tRNA-Met [K14230]
- ABAYEtRNA47: tRNA-Met [K14230]
- ABAYEtRNA48: tRNA-Met [K14230]
- ABAYEtRNA55: tRNA-Met [K14230]
- ABAYEtRNA56: tRNA-Met [K14230]
- ABAYEtRNA58: tRNA-Met [K14230]
- dnaK (ABAYE3865): chaperone Hsp70 in DNA biosynthesis/cell division [K04043]
- groEL (ABAYE0823): chaperone Hsp60, peptide-dependent ATPase, heat shock protein [K04077; EC 5.6.1.7]
